AGORA2 Staphylococcus aureus subsp aureus 65 1322: Naphthalene degradation
Organism: Staphylococcus aureus subsp aureus 65 1322
3 reactions and 1 gene.

- 4-Hydroxymethylsalicylate + 2 H+ + NADH + O2 -> 4-Hydroxymethylcatechol + CO2 + H2O + NAD+ in the cytosol. salicylate,NADH:oxygen oxidoreductase (EC 1.14.13.1), encoded by SABG_RS07155.
- 2 H+ + m-Cresotic acid + NADH + O2 -> 4-Methylcatechol + CO2 + H2O + NAD+ in the cytosol. salicylate,NADH:oxygen oxidoreductase (EC 1.14.13.1), encoded by SABG_RS07155.
- 3-Methylsalicylate + 2 H+ + NADH + O2 -> 3-Methylcatechol + CO2 + H2O + NAD+ in the cytosol. salicylate,NADH:oxygen oxidoreductase (EC 1.14.13.1), encoded by SABG_RS07155.